638_or_mb1_mdr_rdr_dp_mb2_lib_bz_fix (emmaatlls/git_repository_emma): Methionine Metabolism
Organism: an organism or community that the file does not name
20 reactions and 17 genes.
The model file names no subsystems; reactions are grouped by the subsystem or pathway that their identifiers have in BiGG, VMH, KEGG or MetaCyc, so a group may be only a fragment of its pathway.

reaction | equation | compartment | EC | gene rule | PMID
Homoserine O trans acetylase | Acetyl-CoA + L-Homoserine → O Acetyl L homoserine + CoA | cytosol | 2.3.1.31 | PIEJJB_01392 or PIEJJB_01861 or PIEJJB_03642 | -
O acetylhomoserine  thiol  lyase | O Acetyl L homoserine + Hydrogen sulfide → Acetate + H+ + L-Homocysteine | cytosol | 2.5.1.49 | PIEJJB_01391 or PIEJJB_03642 | -
Cystathionine beta synthase | L-Homocysteine + L-Serine → L-Cystathionine + H2O | cytosol | 4.2.1.22 | PIEJJB_01114 | -
Cystathionine b-lyase | L-Cystathionine + H2O → L-Homocysteine + Ammonium + Pyruvate | cytosol | 4.4.1.8 | PIEJJB_01605 | -
Homocysteine S-methyltransferase | S-Adenosyl-L-methionine + L-Homocysteine → S-Adenosyl-L-homocysteine + H+ + L-Methionine | cytosol | 2.1.1.10 | PIEJJB_03826 | -
S-adenosylhomocysteine nucleosidase | S-Adenosyl-L-homocysteine + H2O → Adenine + S-Ribosyl-L-homocysteine | cytosol | 3.2.2.9 | PIEJJB_03561 | -
S-ribosylhomocysteine cleavage enzyme | S-Ribosyl-L-homocysteine → 4,5-dihydroxy-2,3-pentanedione + L-Homocysteine | cytosol | 4.4.1.21 | PIEJJB_03562 | -
4,5-dihydroxy-2,3-pentanedione cyclization (spontaneous) | 4,5-dihydroxy-2,3-pentanedione → (2R,4S)-2-methyl-2,4-dihydroxydihydrofuran-3-one | cytosol | - | none (spontaneous) | -
(2R,4S)-2-methyl-2,3,3,4-tetrahydroxytetrahydrofuran synthesis (spontaneous) | H2O + (2R,4S)-2-methyl-2,4-dihydroxydihydrofuran-3-one → (2R,4S)-2-methyl-2,3,3,4-tetrahydroxytetrahydrofuran | cytosol | - | none (spontaneous) | -
Methionine synthase | 5-Methyltetrahydrofolate + L-Homocysteine → H+ + L-Methionine + 5,6,7,8-Tetrahydrofolate | cytosol | 2.1.1.13 | PIEJJB_02372 | -
Methionine adenosyltransferase | ATP + H2O + L-Methionine → S-Adenosyl-L-methionine + Phosphate + Diphosphate | cytosol | 2.5.1.6 | PIEJJB_00280 | -
Methionine oxidation (spontaneous) | Hydrogen peroxide + L-Methionine → H2O + L-Methionine Sulfoxide | cytosol | - | none (spontaneous) | -
L-methionine-S-oxide reductase | L-Methionine Sulfoxide + Reduced thioredoxin → H2O + L-Methionine + Oxidized thioredoxin | cytosol | 1.8.4.13, 1.8.4.14 | PIEJJB_02203 or PIEJJB_03590 or (PIEJJB_01106 and PIEJJB_02203) or (PIEJJB_01106 and PIEJJB_03590) | -
Methionine oxidation 2 (spontaneous) | Hydrogen peroxide + L-Methionine → H2O + L-methionine-R-sulfoxide | cytosol | - | none (spontaneous) | -
L-methionine-R-sulfoxide reductase | L-methionine-R-sulfoxide + Reduced thioredoxin → H2O + L-Methionine + Oxidized thioredoxin | cytosol | 1.8.4.14 | PIEJJB_01548 or PIEJJB_02203 or PIEJJB_03590 or (PIEJJB_01106 and PIEJJB_02203) or (PIEJJB_01106 and PIEJJB_03590) | -
MS_1 | L-Homocysteine + 5 Methyltetrahydropteroyltri L glutamate C25H36N8O12 ⇌ Tetrahydropteroyltri L glutamate C24H34N8O12 + L-Methionine | cytosol | - | - | -
5 methyltetrahydropteroyltriglutamate homocysteine S methyltransferase | L-Homocysteine + 5 Methyltetrahydropteroyltri L glutamate C25H36N8O12 → L-Methionine + Tetrahydropteroyltri L glutamate C24H34N8O12 | cytosol | 2.1.1.14 | PIEJJB_02372 | -
O-succinylhomoserine lyase (H2S) | Hydrogen sulfide + O-Succinyl-L-homoserine ⇌ H+ + L-Homocysteine + Succinate | cytosol | 2.5.1.-, 2.5.1.48 | PIEJJB_02668 or PIEJJB_03642 | -
O-succinylhomoserine lyase (L-cysteine) | L-Cysteine + O-Succinyl-L-homoserine → L-Cystathionine + H+ + Succinate | cytosol | 2.5.1.48 | PIEJJB_01105 or PIEJJB_03642 | -
O succinylhomoserine lyase  elimination   reversible | H2O + O-Succinyl-L-homoserine → 2-Oxobutanoate + H+ + Ammonium + Succinate | cytosol | 2.5.1.48, 4.2.99.9 | PIEJJB_01105 | -